One subsystem of SRR9220106.asm1 (Gibbons-Lab/2021_microbiome_course_data), a genome-scale metabolic model of an organism or community that the file does not name: 20 reactions and 39 genes.
The model file names no subsystems; reactions are grouped by the subsystem or pathway that their identifiers have in BiGG, VMH, KEGG or MetaCyc, so a group may be only a fragment of its pathway.

reaction | equation | compartment | EC | gene rule | PMID
3-sulfino-alanine transaminase (irreversible) | 3-Sulfino-L-alanine + 2-Oxoglutarate + H+ <=> 3-Sulfinopyruvate + L-Glutamate | cytosol | 2.6.1.1 | k141_217_248 or k141_27_190 or k141_444_73 | -
Alanyl aminopeptidase (cys-gly) | Cys Gly + H2O => L-Cysteine + Glycine | cytosol | 3.4.11.1, 3.4.11.2, 3.4.11.23, 3.4.13.-, 3.4.13.18 | k141_217_26 or k141_378_23 or k141_444_69 or k141_527_155 or k141_527_162 or k141_590_680 or (k141_183_27 and k141_217_26) | -
Cysteine Desulfhydrase | L-Cysteine + H2O => Hydrogen sulfide + Ammonium + Pyruvate | cytosol | 4.4.1.1, 4.4.1.28, 4.4.1.8 | k141_234_258 or k141_395_86 or k141_493_152 or k141_590_226 or k141_599_90 or k141_82_4 | -
Cysteine synthase | O-Acetyl-L-serine + Hydrogen sulfide => Acetate + L-Cysteine + H+ | cytosol | 2.5.1.47, 2.5.1.65 | k141_527_50 or k141_527_56 | -
Cysteine desulfurase | L-Cysteine <=> L-Alanine + Sulfur | cytosol | - | k141_527_162 | -
Cysteine transaminase | 2-Oxoglutarate + L-Cysteine => L-Glutamate + Mercaptopyruvate | cytosol | 2.6.1.1, 2.6.1.3 | k141_217_248 or k141_27_190 or k141_444_73 or k141_497_68 or k141_590_599 | -
3-mercaptopyruvate sulfurtransferase | Hydrogen cyanide + Mercaptopyruvate => H+ + Pyruvate + Thiocyanate | cytosol | 2.8.1.2 | k141_527_153 or k141_590_53 | -
Cysteine synthase | O-Acetyl-L-serine + Hydrogen sulfide => Acetate + L-Cysteine + H+ | cytosol | 2.5.1.47, 2.5.1.65 | k141_527_50 | -
ASPA2 | 3-Sulfino-L-alanine + 2-Oxoglutarate + H+ => 3-Sulfinopyruvate + L-Glutamate | cytosol | - | k141_497_68 | -
D-cysteine desulfhydrase | D-Cysteine + H2O => Hydrogen sulfide + Ammonium + Pyruvate | cytosol | 4.4.1.15 | k141_590_226 | -
Sulfate adenyltransferase | ATP + GTP + H2O + Sulfate => Adenosine 5'-phosphosulfate + GDP + Phosphate + Diphosphate | cytosol | 2.7.7.4 | k141_477_72 and k141_477_73 | -
Adenylyl-sulfate kinase | Adenosine 5'-phosphosulfate + ATP => ADP + H+ + 3'-Phosphoadenylyl sulfate | cytosol | 2.7.1.25 | k141_477_73 or k141_477_74 or (k141_477_72 and k141_477_73) | -
Phosphoadenylyl-sulfate reductase (thioredoxin) | 3'-Phosphoadenylyl sulfate + Reduced thioredoxin => 2 H+ + Adenosine 3',5'-bisphosphate + Sulfite + Oxidized thioredoxin | cytosol | 1.8.4.8 | k141_180_68 or k141_441_244 or k141_477_60 or k141_497_70 or k141_527_214 or (k141_180_68 and k141_477_60) or (k141_477_60 and k141_527_214) | -
3',5'-bisphosphate nucleotidase | H2O + Adenosine 3',5'-bisphosphate => AMP + Phosphate | cytosol | 3.1.3.7, 3.1.3.97 | k141_217_67 or k141_477_80 | -
Sulfite reductase (NADPH2) | 5 H+ + 3 NADPH + Sulfite => 3 H2O + Hydrogen sulfide + 3 NADP+ | cytosol | 1.8.1.2 | k141_477_58 or k141_477_59 or (k141_477_58 and k141_477_59) | -
Phosphoadenylyl-sulfate reductase (glutaredoxin) | Glutaredoxin (reduced) + 3'-Phosphoadenylyl sulfate => Glutaredoxin (oxidized) + 2 H+ + Adenosine 3',5'-bisphosphate + Sulfite | cytosol | 1.8.4.8 | k141_395_53 or k141_477_60 or k141_493_57 or k141_590_835 or (k141_141_131 and k141_477_60) or (k141_395_53 and k141_477_60) or (k141_477_60 and k141_493_57) or (k141_477_60 and k141_590_835) | -
Serine O-acetyltransferase | Acetyl-CoA + L-Serine <=> O-Acetyl-L-serine + CoA | cytosol | 2.3.1.30 | k141_493_54 | -
Cysteine synthase  Thiosulfate | O-Acetyl-L-serine + Reduced thioredoxin + Thiosulfate => Acetate + L-Cysteine + H+ + Sulfite + Oxidized thioredoxin | cytosol | 2.5.1.47, 2.5.1.49, 4.2.99.8 | k141_527_50 or k141_527_56 | -
O-acetyl-L-serine sulfhydrylase | O-Acetyl-L-serine + Thiosulfate => Acetate + S-Sulfo-L-cysteine | cytosol | 2.5.1.47 | k141_527_50 or k141_527_56 or k141_599_90 | -
S-sulfo-L-cysteine sulfite lyase | 2 Reduced glutathione + S-Sulfo-L-cysteine => L-Cysteine + Oxidized glutathione + H+ + Sulfite | cytosol | - | - | -

Genes: k141_217_248, k141_27_190, k141_444_73, k141_477_73, k141_477_74, k141_477_72, k141_527_50, k141_527_56, k141_217_26, k141_378_23, k141_444_69, k141_527_155, k141_527_162, k141_590_680, k141_183_27, k141_497_68, k141_217_67, k141_477_80, k141_590_226, k141_234_258, k141_395_86, k141_493_152, k141_599_90, k141_82_4, k141_590_599, k141_527_153, k141_590_53, k141_180_68, k141_441_244, k141_477_60, k141_497_70, k141_527_214, k141_395_53, k141_493_57, k141_590_835, k141_141_131, k141_493_54, k141_477_58, k141_477_59

Subsystem: Cysteine Metabolism